Butanoate metabolism in Lactobacillus plantarum UCMA 3037
Subsystem of AGORA2 Lactobacillus plantarum UCMA 3037, a genome-scale metabolic model of Lactobacillus plantarum UCMA 3037, version 2.01. It holds 3 reactions and 4 genes.
Reactions are grouped by the subsystem they have in other AGORA2 strains.

1. 2-hydroxyglutarate dehydrogenase, EC 1.1.99.2
   2-Oxoglutarate + H+ + NADH <-> 2-hydroxyglutarate + NAD+  (cytoplasm)
   Genes: WP_003645820.1

2. acetolactate decarboxylase, EC 4.1.1.5
   (S)-2-Acetolactate + H+ -> (R)-Acetoin + CO2  (cytoplasm)
   Genes: budA [WP_003640714.1] or H073_RS09675

3. succinate-semialdehyde dehydrogenase (NAD), reversible, EC 1.2.1.16, 1.2.1.24
   H2O + NAD+ + Succinic semialdehyde <-> 2 H+ + NADH + Succinate  (cytoplasm)
   Genes: H073_RS04505

Genes: WP_003645820.1, budA, H073_RS09675, H073_RS04505